KBase model GCF_000011705.1: Butanoate metabolism
Organism: Burkholderia mallei ATCC 23344
4 reactions and 14 genes.
The model file names no subsystems; reactions are grouped by the subsystem or pathway that their identifiers have in BiGG, VMH, KEGG or MetaCyc, so a group may be only a fragment of its pathway.

1. (R)-3-((R)-3-Hydroxybutanoyloxy)-butanoate hydroxybutanoylhydrolase (rxn00038_c0), EC 3.1.1.22
   H2O + (R)-3-((R)-3-Hydroxybutanoyloxy)butanoate <=> H+ + 2 (R)-3-Hydroxybutanoate  (cytosol)
   Genes: BMA2028

2. (R)-Malate:NAD+ oxidoreductase (decarboxylating) (rxn00160_c0), EC 1.1.1.83
   NAD + D-Malate => NADH + CO2 + Pyruvate  (cytosol)
   Genes: BMAA0011

3. Acetoacetate:CoA ligase (AMP-forming) (rxn00988_c0), EC 6.2.1.16
   ATP + CoA + Acetoacetate => PPi + AMP + H+ + Acetoacetyl-CoA  (cytosol)
   Genes: BMA2967 and BMA3166 and BMA0370 and BMA1134 and BMAA1574 and BMAA1016 and BMA1276 and BMAA1459 and BMA2959 and BMA3158 and BMAA1456

4. acetyl-CoA: 4-hydroxybutanoate CoA transferase (rxn03641_c0), EC 2.8.3.-
   Acetyl-CoA + 4-Hydroxybutanoate <=> Acetate + 4-Hydroxybutyryl-CoA  (cytosol)
   Genes: BMAA1651

Genes: BMA2028, BMAA0011, BMA2967, BMA3166, BMA0370, BMA1134, BMAA1574, BMAA1016, BMA1276, BMAA1459, BMA2959, BMA3158, BMAA1456, BMAA1651